Biomass Pathway in an organism or community that the file does not name
Subsystem of model_iRV930 (hongzhonglu/AlphaGEM), a genome-scale metabolic model of an organism or community that the file does not name. It holds 10 reactions.

1. Sterol
   0.175 Squalene + 0.332 Lanosterol + 0.493 Ergosterol → Sterol  (CYTOPLASM)

2. 0.5918956277874737dCTP+1.026154935174945dATP+1.0355819351979811dTTP+0.5844949270664667dGTP=>1e-DNA+3.238127425226866PPI
   1.03558 dTTP + 0.584495 dGTP + 0.591896 dCTP + 1.02615 dATP → e-DNA + 3.23813 Diphosphate  (CYTOPLASM)

3. 0.066e-RNA+0.4e-Carbohydrate+0.029e-Cofactor+0.026e-DNA+0.059e-Lipid+0.42e-Protein=>1e-Biomass
   0.059 e-Lipid + 23.346 ATP + 0.066 e-DNA + 0.4 e-Carbohydrate + 0.026 e-RNA + 0.42 e-Protein + 0.029 e-Cofactor + 23.346 H2O → 23.346 ADP + e-Biomass + 23.346 Orthophosphate  (CYTOPLASM)

4. 0.6293895477890299L-Isoleucyl-tRNA(Ile)+0.18517489812461677L-Histidyl-tRNA(His)+0.3336120714571614L-Arginyl-tRNA(Arg)+0.5928063955100401L-Asparaginyl-tRNA(Asn)+0.5232547097195308L-Aspartyl-tRNA(Asp)+0.38941869377663413L-Phenylalanyl-tRNA(Phe)+0.3978547859329495Glutaminyl-tRNA+0.15765207315092986L-Methionyl-tRNA+0.5730448942220966L-Glutamyl-tRNA(Glu)+0.8149924928729522L-Leucyl-tRNA+0.7950139955570272L-Seryl-tRNA(Ser)+0.4494047190459939Glycyl-tRNA(Gly)+0.5442319832738356L-Threonyl-tRNA(Thr)+0.39611584516077025L-Prolyl-tRNA(Pro)+0.48054810788380764L-Valyl-tRNA(Val)+0.4467977941618894L-Alanyl-tRNA+0.0858144976957952L-Tryptophanyl-tRNA(Trp)+0.314067566197199L-Tyrosyl-tRNA(Tyr)+0.09456567997493272L-Cysteinyl-tRNA(Cys)+0.6514726093215409L-Lysyl-tRNA=>0.09456567997493272tRNA(Cys)+0.4494047190459939tRNA(Gly)+0.18517489812461677tRNA(His)+0.5928063955100401tRNA(Asn)+0.7950139955570272tRNA(Ser)+0.15765207315092986tRNA(Met)+0.4467977941618894tRNA(ala)+0.3978547859329495tRNA(Gln)+0.48054810788380764tRNA(Val)+1e-Protein+0.39611584516077025tRNA(Pro)+0.38941869377663413tRNA(Phe)+0.6514726093215409tRNA(Lys)+0.5730448942220966tRNA(Glu)+0.0858144976957952tRNA(Trp)+0.3336120714571614tRNA(Arg)+0.5442319832738356tRNA(Thr)+0.6293895477890299tRNA(Ile)+0.314067566197199tRNA(Tyr)+0.8149924928729522tRNA(Leu)+8.855233360828732H2O+0.5232547097195308tRNA(Asp)
   0.389419 L-Phenylalanyl-tRNA(Phe) + 0.396116 L-Prolyl-tRNA(Pro) + 0.592806 L-Asparaginyl-tRNA(Asn) + 0.397855 Glutaminyl-tRNA + 0.651473 L-Lysyl-tRNA + 0.333612 L-Arginyl-tRNA(Arg) + 0.523255 L-Aspartyl-tRNA(Asp) + 0.795014 L-Seryl-tRNA(Ser) + 0.814992 L-Leucyl-tRNA + 0.0858145 L-Tryptophanyl-tRNA(Trp) + 0.0945657 L-Cysteinyl-tRNA(Cys) + 0.157652 L-Methionyl-tRNA + 0.480548 L-Valyl-tRNA(Val) + 0.62939 L-Isoleucyl-tRNA(Ile) + 0.314068 L-Tyrosyl-tRNA(Tyr) + 0.185175 L-Histidyl-tRNA(His) + 0.449405 Glycyl-tRNA(Gly) + 0.544232 L-Threonyl-tRNA(Thr) + 0.446798 L-Alanyl-tRNA + 0.573045 L-Glutamyl-tRNA(Glu) → 0.396116 tRNA(Pro) + 0.480548 tRNA(Val) + 0.185175 tRNA(His) + 0.446798 tRNA(Ala) + 0.389419 tRNA(Phe) + 0.523255 tRNA(Asp) + e-Protein + 0.0945657 tRNA(Cys) + 0.62939 tRNA(Ile) + 8.85523 H2O + 0.397855 tRNA(Gln) + 0.651473 tRNA(Lys) + 0.795014 tRNA(Ser) + 0.592806 tRNA(Asn) + 0.157652 tRNA(Met) + 0.573045 tRNA(Glu) + 0.814992 tRNA(Leu) + 0.544232 tRNA(Thr) + 0.314068 tRNA(Tyr) + 0.0858145 tRNA(Trp) + 0.333612 tRNA(Arg) + 0.449405 tRNA(Gly)  (CYTOPLASM)

5. 0.7604276294761718UTP+0.8363405795070977ATP+0.7090271347717747CTP+0.7979973348857361GTP=>1e-RNA+3.1037926786407803PPI
   0.760428 UTP + 0.797997 GTP + 0.836341 ATP + 0.709027 CTP → e-RNA + 3.10379 Diphosphate  (CYTOPLASM)

6. 1.0E-6Pyridoxalphosphate+1.0E-6CoA+1.0E-6thiamine+1.0E-6SAM+1.0E-6FMN+1.0E-6THF+1.0E-6Riboflavin+1.0E-6ubiquinone+1.0E-6heme+1.0E-6FAD+1.0E-6Glutathione+1.0E-6NADP+1.0E-6NAD=>1e-Cofactor
   0.409313 Biotin [CYTOPLASM] + 0.169492 Ubiquinone-6 [mitochondrial] + 0.130974 CoA [CYTOPLASM] + 0.150961 NAD+ [CYTOPLASM] + 0.236801 Thiamine [CYTOPLASM] + 0.135065 NADP+ [CYTOPLASM] + 0.127626 FAD [CYTOPLASM] + 0.398406 Pyridoxal phosphate [CYTOPLASM] + 0.218124 5-Methyltetrahydrofolate [CYTOPLASM] + 0.219298 FMN [CYTOPLASM] → e-Cofactor [CYTOPLASM]

7. FattyAcid
   0.14964 Linoleate + 0.02177 (9Z,12Z,15Z)-Octadecatrienoic acid + 0.06206 (9Z)-Hexadecenoic acid + 0.09805 Octadecanoic acid + 0.20416 Hexadecanoic acid + 0.45605 (9Z)-Octadecenoic acid + 0.00827 Tetradecanoic acid → Fatty acid  (CYTOPLASM)

8. NGAM
   ATP + H2O → ADP + Orthophosphate  (CYTOPLASM)

9. Carbohydrates
   2.26381 Mannan (monomer) + 0.16833 Chitin (monomer) + 3.6979 1,3-beta-D-Glucan (monomer) → e-Carbohydrate  (CYTOPLASM)

10. Lipid
   0.1496 Phosphatidylserine [CYTOPLASM] + 0.19027 1-Phosphatidyl-D-myo-inositol [CYTOPLASM] + 0.07818 (9Z,12Z,15Z)-Octadecatrienoic acid [CYTOPLASM] + 0.24392 (9Z)-Hexadecenoic acid [CYTOPLASM] + 0.77805 Lanosterol [CYTOPLASM] + 0.28777 Phosphatidylethanolamine [CYTOPLASM] + 0.15292 Phosphatidate [CYTOPLASM] + 0.34468 Octadecanoic acid [CYTOPLASM] + 0.7962 Hexadecanoic acid [CYTOPLASM] + 1.15963 Triacylglycerol [CYTOPLASM] + 0.0362 Tetradecanoic acid [CYTOPLASM] + 0.05462 Cardiolipin [mitochondrial] + 1.24291 Ergosterol [CYTOPLASM] + 0.42608 Squalene [CYTOPLASM] + 0.5336 Linoleate [CYTOPLASM] + 1.65127 Diacylglycerol [CYTOPLASM] + 2.86661 1-Acylglycerol [CYTOPLASM] + 1.01388 Steryl ester [CYTOPLASM] + 1.61455 (9Z)-Octadecenoic acid [CYTOPLASM] + 0.34181 Phosphatidylcholine [CYTOPLASM] + 0.08847 Phosphatidylglycerol [mitochondrial] → e-Lipid [CYTOPLASM]